Streptomycin biosynthesis in Pelistega indica
Subsystem of 1414851.3 (emmamglass/ProbioticsAndWomensHealth), a genome-scale metabolic model of Pelistega indica. It holds 5 reactions and 6 genes.
The model file names no subsystems; reactions are grouped by the subsystem or pathway that their identifiers have in BiGG, VMH, KEGG or MetaCyc, so a group may be only a fragment of its pathway.
The model names genes by KEGG entries, such as amim:MIM_c09870. These are probably homologs, not this organism's own genes.

1. Myo-Inositol-1(Or 4)-Monophosphatase (rxn28001_c), EC 3.1.3.25
   Inositol 3-phosphate + H2O → Phosphate + L-Inositol  (cytosol)
   Genes: amim:MIM_c09870 or amim:MIM_c12420

2. Dtdp-Glucose 4,6-Dehydratase (rxn33182_c), EC 4.2.1.46
   dTDPglucose → H2O + dTDP-4-oxo-6-deoxy-D-glucose  (cytosol)
   Genes: mdn:JT25_001240

3. dTDP-4-dehydro-6-deoxy-D-glucose 3,5-epimerase (rxn02000_c), EC 5.1.3.13
   dTDP-4-oxo-6-deoxy-D-glucose ⇌ dTDP-4-oxo-L-rhamnose  (cytosol)
   Genes: ccha:ELD05_13565

4. Dtdp-4-Dehydrorhamnose Reductase (rxn32259_c), EC 1.1.1.133
   NADPH + H+ + dTDP-4-oxo-L-rhamnose ⇌ dTDP-rhamnose + NADP  (cytosol)
   Genes: mec:Q7C_746

5. Hexokinase (rxn34232_c), EC 2.7.1.1, 2.7.1.2
   ATP + D-Glucose ⇌ ADP + H+ + D-glucose-6-phosphate  (cytosol)
   Genes: masw:AM586_23275